Pathway: Microbial metabolism in diverse environments - Rhodococcus pyridinivorans TG9 (part 2 of 3)
KEGG pathway rby01120
Organism: Rhodococcus pyridinivorans TG9 (Prokaryotes > Bacteria > Actinomycetota > Rhodococcus)
The steps and any description are KEGG's general ones. This genome's genes are matched to them by orthology.

Further reactions:
2-Methylbenzaldehyde <=> o-Toluate. 2-Methylbenzaldehyde + NADP+ + H2O <=> o-Toluate + NADPH + H+ (R05663, EC 1.2.1.28). Catalysed by benzaldehyde dehydrogenase (NAD): CEJ39_08620.
3-Methylbenzaldehyde <=> m-Methylbenzoate. 3-Methylbenzaldehyde + NADP+ + H2O <=> m-Methylbenzoate + NADPH + H+ (R05664, EC 1.2.1.28). Catalysed by benzaldehyde dehydrogenase (NAD): CEJ39_08620.
2-(1,2-Epoxy-1,2-dihydrophenyl)acetyl-CoA <=> 2-Oxepin-2(3H)-ylideneacetyl-CoA (R09837, EC 5.3.3.18). Catalysed by 2-(1,2-epoxy-1,2-dihydrophenyl)acetyl-CoA isomerase: CEJ39_11475.
3-Oxo-5,6-dehydrosuberyl-CoA <=> 5-Carboxy-2-pentenoyl-CoA. 3-Oxo-5,6-dehydrosuberyl-CoA + CoA <=> 5-Carboxy-2-pentenoyl-CoA + Acetyl-CoA (R09839, EC 2.3.1.223). Catalysed by 2-(1,2-epoxy-1,2-dihydrophenyl)acetyl-CoA isomerase: CEJ39_11475.
5-Carboxy-2-pentenoyl-CoA <=> (3S)-3-Hydroxyadipyl-CoA. 5-Carboxy-2-pentenoyl-CoA + H2O <=> (3S)-3-Hydroxyadipyl-CoA (R06942, EC 4.2.1.17). Catalysed by enoyl-CoA hydratase: CEJ39_10405, CEJ39_17855; 3-hydroxyacyl-CoA dehydrogenase / enoyl-CoA hydratase / 3-hydroxybutyryl-CoA epimerase: CEJ39_04525.
(3S)-3-Hydroxyadipyl-CoA <=> 3-Oxoadipyl-CoA. (3S)-3-Hydroxyadipyl-CoA + NAD+ <=> 3-Oxoadipyl-CoA + NADH + H+ (R06941, EC 1.1.1.157, 1.1.1.35). Catalysed by 3-hydroxyacyl-CoA dehydrogenase: CEJ39_18055; 3-hydroxybutyryl-CoA dehydrogenase: CEJ39_20630, CEJ39_23060; 3-hydroxyacyl-CoA dehydrogenase / enoyl-CoA hydratase / 3-hydroxybutyryl-CoA epimerase: CEJ39_04525.
3-Oxoadipyl-CoA <=> Succinyl-CoA. Succinyl-CoA + Acetyl-CoA <=> CoA + 3-Oxoadipyl-CoA (R00829, EC 2.3.1.16). Catalysed by acetyl-CoA acyltransferase: CEJ39_02055.
Acetate <=> Acetyl-CoA. ATP + Acetate + CoA <=> AMP + Diphosphate + Acetyl-CoA (R00235, EC 6.2.1.1). Catalysed by acetyl-CoA synthetase: acs (CEJ39_04870), CEJ39_11950.
10-Formyltetrahydrofolate <=> 5,10-Methenyltetrahydrofolate. 5,10-Methenyltetrahydrofolate + H2O <=> 10-Formyltetrahydrofolate + H+ (R01655, EC 3.5.4.9). Catalysed by methylenetetrahydrofolate dehydrogenase (NADP+) / methenyltetrahydrofolate cyclohydrolase: CEJ39_18990.
5,10-Methenyltetrahydrofolate <=> 5,10-Methylenetetrahydrofolate. 5,10-Methylenetetrahydrofolate + NADP+ <=> 5,10-Methenyltetrahydrofolate + NADPH (R01220, EC 1.5.1.5). Catalysed by methylenetetrahydrofolate dehydrogenase (NADP+) / methenyltetrahydrofolate cyclohydrolase: CEJ39_18990.
5,10-Methylenetetrahydrofolate <=> 5-Methyltetrahydrofolate. 5-Methyltetrahydrofolate + NAD+ <=> 5,10-Methylenetetrahydrofolate + NADH + H+ (R07168, EC 1.5.1.54). Catalysed by methylenetetrahydrofolate reductase (NADH): metF (CEJ39_16485).
Maleamate <=> Maleic acid. Maleic acid + Ammonia <=> Maleamate + H2O (R03540, EC 3.5.1.107). Catalysed by maleamate amidohydrolase: CEJ39_09970.
Maleic acid <=> Fumarate (R01087, EC 5.2.1.1). Catalysed by maleate isomerase: CEJ39_05435.
3-Oxopropanoate <=> Acetyl-CoA. 3-Oxopropanoate + CoA + NAD+ <=> Acetyl-CoA + CO2 + NADH + H+ (R00705, EC 1.2.1.18, 1.2.1.27). Catalysed by malonate-semialdehyde dehydrogenase (acetylating) / methylmalonate-semialdehyde dehydrogenase: mmsA (CEJ39_10385).
3-Oxopropanoate <=> Acetyl-CoA. 3-Oxopropanoate + CoA + NADP+ <=> Acetyl-CoA + CO2 + NADPH + H+ (R00706, EC 1.2.1.18). Catalysed by malonate-semialdehyde dehydrogenase (acetylating) / methylmalonate-semialdehyde dehydrogenase: mmsA.
D-Fructose 6-phosphate <=> D-Fructose 1,6-bisphosphate. ATP + D-Fructose 6-phosphate <=> ADP + D-Fructose 1,6-bisphosphate (R00756, EC 2.7.1.11). Catalysed by 6-phosphofructokinase 2: CEJ39_13165; ATP-dependent phosphofructokinase / diphosphate-dependent phosphofructokinase: CEJ39_17690.
Benzaldehyde <=> Benzoate. Benzaldehyde + NAD+ + H2O <=> Benzoate + NADH + H+ (R01419, EC 1.2.1.28). Catalysed by benzaldehyde dehydrogenase (NAD): CEJ39_08620.
(Z)-But-2-ene-1,2,3-tricarboxylate <=> (2S,3R)-3-Hydroxybutane-1,2,3-tricarboxylate. (2S,3R)-3-Hydroxybutane-1,2,3-tricarboxylate <=> (Z)-But-2-ene-1,2,3-tricarboxylate + H2O (R04425, EC 4.2.1.99). Catalysed by aconitate hydratase A / 2-methylisocitrate dehydratase: acnA.
(S)-Malate <=> Oxaloacetate. (S)-Malate + Quinone <=> Oxaloacetate + Hydroquinone (R00361, EC 1.1.5.4). Catalysed by malate dehydrogenase (quinone): CEJ39_11980, mqo (CEJ39_13890).
Acetaldehyde <=> Acetate. Acetaldehyde + NAD+ + H2O <=> Acetate + NADH + H+ (R00710, EC 1.2.1.3). Catalysed by aldehyde dehydrogenase (NAD+): CEJ39_06595, CEJ39_10155, CEJ39_22480.
Acetaldehyde <=> Acetate. Acetaldehyde + NADP+ + H2O <=> Acetate + NADPH + H+ (R00711, EC 1.2.1.-). Catalysed by aldehyde dehydrogenase: CEJ39_19620.
Glycolate <=> Glyoxylate. Glycolate + Oxygen <=> Glyoxylate + Hydrogen peroxide (R00475, EC 1.1.3.15). Catalysed by glycolate dehydrogenase FAD-linked subunit: CEJ39_18780.
Glycolate <=> Glyoxylate. Glycolate + Acceptor <=> Glyoxylate + Reduced acceptor (R00476, EC 1.1.99.14). Catalysed by glycolate dehydrogenase FAD-linked subunit: CEJ39_18780.
Succinate <=> Succinyl-CoA. Succinyl-CoA + Acetate <=> Acetyl-CoA + Succinate (R10343, EC 2.8.3.18). Catalysed by succinyl-CoA:acetate CoA-transferase: CEJ39_11450.
Fumarate + Acetoacetate <=> 4-Fumarylacetoacetate. Acetoacetate + Fumarate <=> 4-Fumarylacetoacetate + H2O (R01364, EC 3.7.1.2). Catalysed by fumarylacetoacetase: fahA (CEJ39_00370).
(S)-Malate <=> Glyoxylate. (S)-Malate + CoA <=> Acetyl-CoA + H2O + Glyoxylate (R00472, EC 2.3.3.9). Catalysed by malate synthase: CEJ39_15275.
Pyruvate <=> Phosphoenolpyruvate. ATP + Pyruvate <=> ADP + Phosphoenolpyruvate (R00200, EC 2.7.1.40). Catalysed by pyruvate kinase: pyk (CEJ39_15965).
Phosphoenolpyruvate <=> Enolpyruvoyl-2-diphospho-5'-guanosine. Phosphoenolpyruvate + GTP <=> Enolpyruvoyl-2-diphospho-5'-guanosine + Diphosphate (R12646, EC 2.7.7.105). Catalysed by 2-phospho-L-lactate/phosphoenolpyruvate guanylyltransferase: cofC.
Enolpyruvoyl-2-diphospho-5'-guanosine + 7,8-Didemethyl-8-hydroxy-5-deazariboflavin <=> Dehydro coenzyme F420-0. Enolpyruvoyl-2-diphospho-5'-guanosine + 7,8-Didemethyl-8-hydroxy-5-deazariboflavin <=> GMP + Dehydro coenzyme F420-0 (R12648, EC 2.7.8.28). Catalysed by LPPG:FO 2-phospho-L-lactate transferase: CEJ39_18575.
Dehydro coenzyme F420-0 <=> Coenzyme F420-0. Coenzyme F420-0 + FMN <=> Dehydro coenzyme F420-0 + Reduced FMN (R12720, EC 1.3.8.17). Catalysed by dehydro coenzyme F420 reductase / coenzyme F420-0:L-glutamate ligase / coenzyme F420-1:gamma-L-glutamate ligase: CEJ39_18580.
Pyruvate <=> Acetyl-CoA. Pyruvate + CoA + NAD+ <=> Acetyl-CoA + CO2 + NADH + H+ (R00209, EC 1.2.1.104). Catalysed by pyruvate dehydrogenase E1 component: aceE (CEJ39_16995); dihydrolipoyl dehydrogenase: lpdA (CEJ39_20725); pyruvate dehydrogenase E2 component (dihydrolipoyllysine-residue acetyltransferase): sucB (CEJ39_16690).
Succinate semialdehyde <=> Succinate. Succinate semialdehyde + NAD+ + H2O <=> Succinate + NADH + H+ (R00713, EC 1.2.1.16). Catalysed by succinate-semialdehyde dehydrogenase / glutarate-semialdehyde dehydrogenase: CEJ39_00265, CEJ39_03420, CEJ39_07650, CEJ39_13870.
Succinate semialdehyde <=> Succinate. Succinate semialdehyde + NADP+ + H2O <=> Succinate + NADPH + H+ (R00714, EC 1.2.1.16, 1.2.1.79). Catalysed by succinate-semialdehyde dehydrogenase / glutarate-semialdehyde dehydrogenase: CEJ39_00265, CEJ39_03420, CEJ39_07650, CEJ39_13870.
(S)-3-Hydroxybutanoyl-CoA <=> Acetoacetyl-CoA. (S)-3-Hydroxybutanoyl-CoA + NADP+ <=> Acetoacetyl-CoA + NADPH + H+ (R01976, EC 1.1.1.157). Catalysed by 3-hydroxybutyryl-CoA dehydrogenase: CEJ39_20630, CEJ39_23060.
4-Methylcatechol <=> 3-Methyl-cis,cis-hexadienedioate. 4-Methylcatechol + Oxygen <=> 3-Methyl-cis,cis-hexadienedioate (R05299, EC 1.13.11.1). Catalysed by catechol 1,2-dioxygenase: catA.
3-Methyl-cis,cis-hexadienedioate <=> 3-Methylmuconolactone (R09229, EC 5.5.1.1). Catalysed by muconate cycloisomerase: CEJ39_00915.
Oxaloacetate <=> Phosphoenolpyruvate. GTP + Oxaloacetate <=> GDP + Phosphoenolpyruvate + CO2 (R00431, EC 4.1.1.32). Catalysed by phosphoenolpyruvate carboxykinase (GTP): CEJ39_22515.
Oxaloacetate <=> Phosphoenolpyruvate. ITP + Oxaloacetate <=> IDP + Phosphoenolpyruvate + CO2 (R00726, EC 4.1.1.32). Catalysed by phosphoenolpyruvate carboxykinase (GTP): CEJ39_22515.
Adipyl-CoA <=> 5-Carboxy-2-pentenoyl-CoA. Adipyl-CoA + FAD <=> 5-Carboxy-2-pentenoyl-CoA + FADH2 (R06943, EC 1.3.99.-). Catalysed by acyl-CoA dehydrogenase: CEJ39_02040.
L-Glutamate <=> L-Glutamine. 2 L-Glutamate + NADP+ <=> L-Glutamine + 2-Oxoglutarate + NADPH + H+ (R00114, EC 1.4.1.13). Catalysed by glutamate synthase (NADPH) large chain: CEJ39_03275, CEJ39_10150; glutamate synthase (NADPH) small chain: gltD.
L-Glutamate <=> 2-Oxoglutarate. L-Glutamate + NAD+ + H2O <=> 2-Oxoglutarate + Ammonia + NADH + H+ (R00243, EC 1.4.1.2, 1.4.1.3). Catalysed by glutamate dehydrogenase (NAD(P)+): CEJ39_09760; glutamate dehydrogenase: CEJ39_11070.
2-Oxoglutarate <=> Succinyl-CoA. 2-Oxoglutarate + CoA + NAD+ <=> Succinyl-CoA + CO2 + NADH + H+ (R08549, EC 1.2.1.105). Catalysed by dihydrolipoyl dehydrogenase: lpdA; multifunctional 2-oxoglutarate metabolism enzyme: CEJ39_09295.
L-Glutamate <=> 4-Aminobutanoate. L-Glutamate <=> 4-Aminobutanoate + CO2 (R00261, EC 4.1.1.15). Catalysed by glutamate decarboxylase: CEJ39_17745.
4-Aminobutanoate <=> Succinate semialdehyde. 4-Aminobutanoate + 2-Oxoglutarate <=> Succinate semialdehyde + L-Glutamate (R01648, EC 2.6.1.19). Catalysed by 4-aminobutyrate aminotransferase: CEJ39_05415.
L-Glutamate <=> L-Glutamyl-tRNA(Glu). tRNA(Glu) + L-Glutamate + ATP <=> L-Glutamyl-tRNA(Glu) + Diphosphate + AMP (R05578, EC 6.1.1.17). Catalysed by glutamyl-tRNA synthetase: CEJ39_04320, CEJ39_17615.
L-Glutamyl-tRNA(Glu) <=> (S)-4-Amino-5-oxopentanoate. L-Glutamyl-tRNA(Glu) + NADPH + H+ <=> (S)-4-Amino-5-oxopentanoate + tRNA(Glu) + NADP+ (R04109, EC 1.2.1.70). Catalysed by glutamyl-tRNA reductase: CEJ39_20245.
(S)-4-Amino-5-oxopentanoate <=> 5-Aminolevulinate. 5-Aminolevulinate <=> (S)-4-Amino-5-oxopentanoate (R02272, EC 5.4.3.8). Catalysed by glutamate-1-semialdehyde 2,1-aminomutase: hemL (CEJ39_20210).
5-Aminolevulinate <=> Porphobilinogen. 2 5-Aminolevulinate <=> Porphobilinogen + 2 H2O (R00036, EC 4.2.1.24). Catalysed by porphobilinogen synthase: CEJ39_20230.
Porphobilinogen <=> Hydroxymethylbilane. 4 Porphobilinogen + H2O <=> Hydroxymethylbilane + 4 Ammonia (R00084, EC 2.5.1.61). Catalysed by hydroxymethylbilane synthase: CEJ39_20240.
Hydroxymethylbilane <=> Uroporphyrinogen III. Hydroxymethylbilane <=> Uroporphyrinogen III + H2O (R03165, EC 4.2.1.75). Catalysed by uroporphyrinogen-III synthase: CEJ39_18315; uroporphyrinogen III methyltransferase / synthase: CEJ39_20235.
Uroporphyrinogen III <=> Precorrin 2. 2 S-Adenosyl-L-methionine + Uroporphyrinogen III <=> 2 S-Adenosyl-L-homocysteine + Precorrin 2 (R03194, EC 2.1.1.107). Catalysed by uroporphyrin-III C-methyltransferase / precorrin-2 dehydrogenase / sirohydrochlorin ferrochelatase: cobA (CEJ39_11985); uroporphyrinogen III methyltransferase / synthase: CEJ39_20235.
Precorrin 2 <=> Sirohydrochlorin. Precorrin 2 + NAD+ <=> Sirohydrochlorin + NADH + H+ (R03947, EC 1.3.1.76). Catalysed by uroporphyrin-III C-methyltransferase / precorrin-2 dehydrogenase / sirohydrochlorin ferrochelatase: cobA.
Isocitrate <=> Glyoxylate. Isocitrate <=> Succinate + Glyoxylate (R00479, EC 4.1.3.1). Catalysed by isocitrate/methylisocitrate lyase: CEJ39_20635.
3-Phospho-D-glycerate <=> 3-Phosphonooxypyruvate. 3-Phospho-D-glycerate + NAD+ <=> 3-Phosphonooxypyruvate + NADH + H+ (R01513, EC 1.1.1.95). Catalysed by D-3-phosphoglycerate dehydrogenase / 2-oxoglutarate reductase: CEJ39_17635.
D-Fructose 6-phosphate <=> D-Erythrose 4-phosphate. D-Fructose 6-phosphate + Orthophosphate <=> Acetyl phosphate + D-Erythrose 4-phosphate + H2O (R00761, EC 4.1.2.22). Catalysed by xylulose-5-phosphate/fructose-6-phosphate phosphoketolase: CEJ39_01395, CEJ39_14670.
D-Fructose 6-phosphate <=> D-Fructose 1,6-bisphosphate. Diphosphate + D-Fructose 6-phosphate <=> Orthophosphate + D-Fructose 1,6-bisphosphate (R00764, EC 2.7.1.90). Catalysed by ATP-dependent phosphofructokinase / diphosphate-dependent phosphofructokinase: CEJ39_17690.
D-Ribose 5-phosphate <=> 5-Phospho-alpha-D-ribose 1-diphosphate. ATP + D-Ribose 5-phosphate <=> AMP + 5-Phospho-alpha-D-ribose 1-diphosphate (R01049, EC 2.7.6.1). Catalysed by ribose-phosphate pyrophosphokinase: CEJ39_08110.
L-Serine <=> O-Acetyl-L-serine. L-Serine + Acetyl-CoA <=> O-Acetyl-L-serine + CoA (R00586, EC 2.3.1.30). Catalysed by serine O-acetyltransferase: cysE (CEJ39_22485).
Hydrogen sulfide + O-Acetyl-L-serine <=> Acetate + L-Cysteine. O-Acetyl-L-serine + Hydrogen sulfide <=> L-Cysteine + Acetate (R00897, EC 2.5.1.47). Catalysed by cysteine synthase: CEJ39_20160, cysK (CEJ39_22490).
L-Serine <=> 5,10-Methylenetetrahydromethanopterin. L-Serine + 5,6,7,8-Tetrahydromethanopterin <=> 5,10-Methylenetetrahydromethanopterin + Glycine + H2O (R09099, EC 2.1.2.1). Catalysed by glycine hydroxymethyltransferase: CEJ39_08335.
2-Phospho-D-glycerate <=> 3-Phospho-D-glycerate (R01518, EC 5.4.2.11). Catalysed by 2,3-bisphosphoglycerate-dependent phosphoglycerate mutase: CEJ39_20335.
alpha-D-Glucose 6-phosphate <=> beta-D-Fructose 6-phosphate (R02740, EC 5.3.1.9). Catalysed by glucose-6-phosphate isomerase: CEJ39_22920.
Toluate <=> cis-1,2-Dihydroxy-4-methylcyclohexa-3,5-diene-1-carboxylate. Toluate + Oxygen + NADPH + H+ <=> cis-1,2-Dihydroxy-4-methylcyclohexa-3,5-diene-1-carboxylate + NADP+ (R05291, EC 1.14.12.-). Catalysed by benzoate/toluate 1,2-dioxygenase subunit alpha: benA; benzoate/toluate 1,2-dioxygenase subunit beta: benB; benzoate/toluate 1,2-dioxygenase reductase component: CEJ39_00975.
cis-1,2-Dihydroxy-4-methylcyclohexa-3,5-diene-1-carboxylate <=> 4-Methylcatechol. cis-1,2-Dihydroxy-4-methylcyclohexa-3,5-diene-1-carboxylate + NADP+ <=> 4-Methylcatechol + CO2 + NADPH + H+ (R05293, EC 1.3.1.67). Catalysed by dihydroxycyclohexadiene carboxylate dehydrogenase: benD.
Homogentisate <=> 4-Maleylacetoacetate. Homogentisate + Oxygen <=> 4-Maleylacetoacetate (R02519, EC 1.13.11.5). Catalysed by homogentisate 1,2-dioxygenase: CEJ39_00380.
Benzene-1,2,4-triol <=> 2-Maleylacetate. Benzene-1,2,4-triol + Oxygen <=> 2-Maleylacetate (R03891, EC 1.13.11.37). Catalysed by hydroxyquinol 1,2-dioxygenase: CEJ39_21865.
Benzene-1,2,4-triol <=> 3-Hydroxy-cis,cis-muconate. Benzene-1,2,4-triol + Oxygen <=> 3-Hydroxy-cis,cis-muconate (R04061, EC 1.13.11.37). Catalysed by hydroxyquinol 1,2-dioxygenase: CEJ39_21865.
3,4-Dihydroxybenzoate <=> 3-Carboxy-cis,cis-muconate. 3,4-Dihydroxybenzoate + Oxygen <=> 3-Carboxy-cis,cis-muconate (R01631, EC 1.13.11.3). Catalysed by protocatechuate 3,4-dioxygenase, alpha subunit: pcaG (CEJ39_11535); protocatechuate 3,4-dioxygenase, beta subunit: pcaH (CEJ39_11540).
Formate <=> CO2. Formate + NAD+ <=> H+ + CO2 + NADH (R00519, EC 1.17.1.9). Catalysed by formate dehydrogenase major subunit: CEJ39_10970, CEJ39_10975; formate dehydrogenase iron-sulfur subunit: CEJ39_10965.
4-Hydroxybenzoate <=> 3,4-Dihydroxybenzoate. 4-Hydroxybenzoate + Oxygen + NADPH + H+ <=> 3,4-Dihydroxybenzoate + NADP+ + H2O (R01298, EC 1.14.13.2). Catalysed by p-hydroxybenzoate 3-monooxygenase: CEJ39_02345.
Benzoate <=> (1R,6S)-1,6-Dihydroxycyclohexa-2,4-diene-1-carboxylate. Benzoate + NADPH + H+ + Oxygen <=> (1R,6S)-1,6-Dihydroxycyclohexa-2,4-diene-1-carboxylate + NADP+ (R05622, EC 1.14.12.10). Catalysed by benzoate/toluate 1,2-dioxygenase subunit alpha: benA; benzoate/toluate 1,2-dioxygenase subunit beta: benB; benzoate/toluate 1,2-dioxygenase reductase component: CEJ39_00975.
Methylamine <=> Formaldehyde. Methylamine + H2O + 2 Amicyanin <=> Formaldehyde + Ammonia + 2 Reduced amicyanin + 2 H+ (R00606, EC 1.4.9.1). Catalysed by methylamine dehydrogenase light chain: CEJ39_03535.
Formaldehyde <=> Formate. 2 Formaldehyde + H2O <=> Formate + Methanol (R00614, EC 1.2.98.1). Catalysed by formaldehyde dismutase / methanol dehydrogenase: mdo (CEJ39_19735).
S-(Hydroxymethyl)glutathione <=> S-Formylglutathione. S-(Hydroxymethyl)glutathione + NAD+ <=> S-Formylglutathione + NADH + H+ (R06983, EC 1.1.1.284). Catalysed by S-(hydroxymethyl)glutathione dehydrogenase / alcohol dehydrogenase: CEJ39_17035.
Methylamine <=> N-Methyl-L-glutamate. Methylamine + L-Glutamate <=> Ammonia + N-Methyl-L-glutamate (R01586, EC 2.1.1.21). Catalysed by methylamine---glutamate N-methyltransferase subunit A: CEJ39_11285; methylamine---glutamate N-methyltransferase subunit B: CEJ39_11280; methylamine---glutamate N-methyltransferase subunit C: CEJ39_11275.
3-Hydroxybenzaldehyde <=> 3-Hydroxybenzoate. 3-Hydroxybenzaldehyde + NAD+ + H2O <=> 3-Hydroxybenzoate + NADH + H+ (R07667, EC 1.2.1.28). Catalysed by benzaldehyde dehydrogenase (NAD): CEJ39_08620.
4-Hydroxybenzaldehyde <=> 4-Hydroxybenzoate. 4-Hydroxybenzaldehyde + NAD+ + H2O <=> 4-Hydroxybenzoate + NADH + H+ (R01293, EC 1.2.1.28). Catalysed by benzaldehyde dehydrogenase (NAD): CEJ39_08620.
L-Aspartate 4-semialdehyde <=> (2S,4S)-4-Hydroxy-2,3,4,5-tetrahydrodipicolinate. L-Aspartate 4-semialdehyde + Pyruvate <=> (2S,4S)-4-Hydroxy-2,3,4,5-tetrahydrodipicolinate + H2O (R10147, EC 4.3.3.7). Catalysed by 4-hydroxy-tetrahydrodipicolinate synthase: dapA (CEJ39_12185).
Ectoine <=> 5-Hydroxyectoine. Ectoine + 2-Oxoglutarate + Oxygen <=> 5-Hydroxyectoine + Succinate + CO2 (R08050, EC 1.14.11.55). Catalysed by ectoine hydroxylase: thpD (CEJ39_06835).
3-Hydroxypimeloyl-CoA <=> 3-Oxopimeloyl-CoA. 3-Hydroxypimeloyl-CoA + NAD+ <=> 3-Oxopimeloyl-CoA + NADH + H+ (R05305, EC 1.1.1.35). Catalysed by 3-hydroxyacyl-CoA dehydrogenase / enoyl-CoA hydratase / 3-hydroxybutyryl-CoA epimerase: CEJ39_04525.
3-Oxopimeloyl-CoA <=> Glutaryl-CoA. 3-Oxopimeloyl-CoA + CoA <=> Glutaryl-CoA + Acetyl-CoA (R05586, EC 2.3.1.16). Catalysed by acetyl-CoA acyltransferase: CEJ39_02055.
Xanthine <=> Urate. Xanthine + NAD+ + H2O <=> Urate + NADH + H+ (R02103, EC 1.17.1.4). Catalysed by xanthine dehydrogenase YagR molybdenum-binding subunit: CEJ39_17930; xanthine dehydrogenase YagS FAD-binding subunit: CEJ39_17935; xanthine dehydrogenase YagT iron-sulfur-binding subunit: CEJ39_17940.
Urate <=> 5-Hydroxyisourate. Urate + Oxygen + H2O <=> 5-Hydroxyisourate + Hydrogen peroxide (R02106, EC 1.7.3.3). Catalysed by urate oxidase: pucL (CEJ39_08885).
5-Hydroxyisourate <=> 5-Hydroxy-2-oxo-4-ureido-2,5-dihydro-1H-imidazole-5-carboxylate. 5-Hydroxyisourate + H2O <=> 5-Hydroxy-2-oxo-4-ureido-2,5-dihydro-1H-imidazole-5-carboxylate (R06601, EC 3.5.2.17). Catalysed by 5-hydroxyisourate hydrolase: uraH (CEJ39_08890).
5-Hydroxy-2-oxo-4-ureido-2,5-dihydro-1H-imidazole-5-carboxylate <=> (S)-Allantoin. 5-Hydroxy-2-oxo-4-ureido-2,5-dihydro-1H-imidazole-5-carboxylate <=> (S)-Allantoin + CO2 (R06604, EC 4.1.1.97). Catalysed by 2-oxo-4-hydroxy-4-carboxy-5-ureidoimidazoline decarboxylase: uraD (CEJ39_08895).
(S)-Allantoin <=> Allantoate. (S)-Allantoin + H2O <=> Allantoate (R02425, EC 3.5.2.5). Catalysed by allantoinase: allB (CEJ39_08810).
Allantoate <=> (S)-Ureidoglycolate + Urea. Allantoate + H2O <=> (S)-Ureidoglycolate + Urea (R02422, EC 3.5.3.4). Catalysed by allantoicase: CEJ39_08815.
Urea <=> HCO3- + Ammonia. Urea + 2 H2O <=> HCO3- + 2 Ammonia (R13420, EC 3.5.1.5). Catalysed by urease subunit alpha: CEJ39_14060; urease subunit beta: ureB (CEJ39_14065); urease subunit gamma: CEJ39_14070.
Ammonia <=> L-Glutamine. ATP + L-Glutamate + Ammonia <=> ADP + Orthophosphate + L-Glutamine (R00253, EC 6.3.1.2). Catalysed by glutamine synthetase: glnT (CEJ39_11290), glnA (CEJ39_16715), glnA (CEJ39_16740).
(S)-Allantoin <=> (R)(-)-Allantoin (R03925, EC 5.1.99.3). Catalysed by allantoin racemase: CEJ39_06745.
1,3,7-Trimethyluric acid <=> 3,6,8-Trimethylallantoin. 1,3,7-Trimethyluric acid + Oxygen + 2 H2O <=> 3,6,8-Trimethylallantoin + CO2 + Hydrogen peroxide (R07981, EC 1.7.3.3). Catalysed by urate oxidase: pucL.
Acrylic acid <=> Propenoyl-CoA. Acetyl-CoA + Acrylic acid <=> Acetate + Propenoyl-CoA (R05509, EC 2.8.3.12). Catalysed by glutaconate CoA-transferase, subunit B: CEJ39_22770.
Acrylic acid <=> Acrylamide. Acrylic acid + Ammonia <=> Acrylamide + H2O (R05551, EC 3.5.1.4). Catalysed by amidase: CEJ39_17315, CEJ39_23320.
3'-Phosphoadenylyl sulfate <=> Adenylyl sulfate. 3'-Phosphoadenylyl sulfate + H2O <=> Adenylyl sulfate + Orthophosphate (R00508, EC 3.1.3.7). Catalysed by 3'(2'), 5'-bisphosphate nucleotidase: CEJ39_10445; bifunctional oligoribonuclease and PAP phosphatase NrnA: CEJ39_12055.
O-Succinyl-L-homoserine + Hydrogen sulfide <=> L-Homocysteine + Succinate (R01288, EC 2.5.1.48, 2.5.1.-). Catalysed by cystathionine gamma-synthase: CEJ39_08270; O-succinylhomoserine sulfhydrylase: CEJ39_21090.
3-Oxoadipate <=> 2-Maleylacetate. 3-Oxoadipate + NAD+ <=> 2-Maleylacetate + NADH + H+ (R02988, EC 1.3.1.32). Catalysed by maleylacetate reductase: CEJ39_07955, CEJ39_21870.
3-Oxoadipate <=> 2-Maleylacetate. 3-Oxoadipate + NADP+ <=> 2-Maleylacetate + NADPH + H+ (R02989, EC 1.3.1.32). Catalysed by maleylacetate reductase: CEJ39_07955, CEJ39_21870.
Thiosulfate <=> Sulfite. Thiosulfate + Cyanide ion <=> Sulfite + Thiocyanate (R01931, EC 2.8.1.1). Catalysed by thiosulfate/3-mercaptopyruvate sulfurtransferase: CEJ39_04400, CEJ39_06400, CEJ39_09900, CEJ39_10340, CEJ39_18700.
D-Glucose 1-phosphate <=> UDP-glucose. UTP + D-Glucose 1-phosphate <=> Diphosphate + UDP-glucose (R00289, EC 2.7.7.9). Catalysed by UTP--glucose-1-phosphate uridylyltransferase: CEJ39_07835, CEJ39_21750.
UDP-glucose <=> UDP-glucuronate. UDP-glucose + H2O + 2 NAD+ <=> UDP-glucuronate + 2 NADH + 2 H+ (R00286, EC 1.1.1.22). Catalysed by UDPglucose 6-dehydrogenase: CEJ39_21705.
O-Phospho-L-serine <=> L-Serine. O-Phospho-L-serine + H2O <=> L-Serine + Orthophosphate (R00582, EC 3.1.3.3). Catalysed by phosphoserine phosphatase: serB (CEJ39_17880).
Ethanol <=> Acetaldehyde. Ethanol + NADP+ <=> Acetaldehyde + NADPH + H+ (R00746, EC 1.1.1.2). Catalysed by alcohol dehydrogenase (NADP+): CEJ39_20620.
Ethanol <=> Acetaldehyde. Ethanol + NAD+ <=> Acetaldehyde + NADH + H+ (R00754, EC 1.1.1.1). Catalysed by S-(hydroxymethyl)glutathione dehydrogenase / alcohol dehydrogenase: CEJ39_17035; alcohol dehydrogenase, propanol-preferring: CEJ39_22035.
D-Fructose 1-phosphate <=> Glycerone phosphate. D-Fructose 1-phosphate <=> Glycerone phosphate + D-Glyceraldehyde (R02568, EC 4.1.2.13). Catalysed by fructose-bisphosphate aldolase, class II: CEJ39_21390.
beta-D-Glucose <=> beta-D-Glucose 6-phosphate. ATP + beta-D-Glucose <=> ADP + beta-D-Glucose 6-phosphate (R01600, EC 2.7.1.2). Catalysed by glucokinase: CEJ39_16535, CEJ39_22460.
beta-D-Glucose <=> beta-D-Glucose 6-phosphate. Polyphosphate + beta-D-Glucose <=> Polyphosphate + beta-D-Glucose 6-phosphate (R02187, EC 2.7.1.63). Catalysed by polyphosphate glucokinase: CEJ39_12530.
alpha-D-Glucose <=> alpha-D-Glucose 6-phosphate. ATP + alpha-D-Glucose <=> ADP + alpha-D-Glucose 6-phosphate (R01786, EC 2.7.1.2). Catalysed by glucokinase: CEJ39_16535, CEJ39_22460.
alpha-D-Glucose <=> alpha-D-Glucose 6-phosphate. Polyphosphate + alpha-D-Glucose <=> Polyphosphate + alpha-D-Glucose 6-phosphate (R02189, EC 2.7.1.63). Catalysed by polyphosphate glucokinase: CEJ39_12530.
D-Glucose 1-phosphate <=> alpha-D-Glucose 6-phosphate (R00959, EC 5.4.2.2). Catalysed by phosphoglucomutase: CEJ39_18130.
Butanal <=> Butanoyl-CoA. Butanal + CoA + NAD+ <=> Butanoyl-CoA + NADH + H+ (R01172, EC 1.2.1.10). Catalysed by acetaldehyde dehydrogenase: CEJ39_02115, CEJ39_23370.
Benzoyl phosphate <=> Benzoate. Benzoyl phosphate + H2O <=> Benzoate + Orthophosphate (R01421, EC 3.6.1.7). Catalysed by acylphosphatase: CEJ39_11555.
Cholesterol <=> Cholest-4-en-3-one. Cholesterol + Oxygen <=> Cholest-4-en-3-one + Hydrogen peroxide (R01459, EC 1.1.3.6). Catalysed by cholesterol oxidase: CEJ39_04690, CEJ39_06020, CEJ39_06650, CEJ39_19150.
Cholest-4-en-3-one <=> Delta4-Dafachronic acid. Cholest-4-en-3-one + 6 Reduced ferredoxin + 6 H+ + 3 Oxygen <=> Delta4-Dafachronic acid + 6 Oxidized ferredoxin + 4 H2O (R11357, EC 1.14.15.29). Catalysed by cholest-4-en-3-one 26-monooxygenase: CEJ39_05740, CEJ39_06610.
Delta4-Dafachronic acid <=> (25S)-3-Oxocholest-4-en-26-oyl-CoA. ATP + Delta4-Dafachronic acid + CoA <=> AMP + Diphosphate + (25S)-3-Oxocholest-4-en-26-oyl-CoA (R10770, EC 6.2.1.42). Catalysed by 3-oxocholest-4-en-26-oate---CoA ligase: CEJ39_05795.
(25S)-3-Oxocholest-4-en-26-oyl-CoA <=> 3-Oxocholest-4,24-dien-26-oyl-CoA. (25S)-3-Oxocholest-4-en-26-oyl-CoA + Acceptor <=> 3-Oxocholest-4,24-dien-26-oyl-CoA + Reduced acceptor (R13463, EC 1.3.99.-). Catalysed by 3-oxocholest-4-en-26-oyl-CoA dehydrogenase alpha subunit: CEJ39_05690, CEJ39_05830; 3-oxocholest-4-en-26-oyl-CoA dehydrogenase beta subunit: CEJ39_05685, CEJ39_05825.
(25R)-3-Oxocholest-4-en-26-oate <=> (25R)-3-Oxocholest-4-en-26-oyl-CoA. (25R)-3-Oxocholest-4-en-26-oate + ATP + CoA <=> (25R)-3-Oxocholest-4-en-26-oyl-CoA + AMP + Diphosphate (R13461, EC 6.2.1.42). Catalysed by 3-oxocholest-4-en-26-oate---CoA ligase: CEJ39_05795.
Pyridoxamine <=> Pyridoxal. Pyridoxamine + H2O + Oxygen <=> Pyridoxal + Ammonia + Hydrogen peroxide (R01710, EC 1.4.3.5). Catalysed by pyridoxamine 5'-phosphate oxidase: pdxH (CEJ39_07150), CEJ39_08030.
Pyridoxine <=> Pyridoxal. Pyridoxine + Oxygen <=> Pyridoxal + Hydrogen peroxide (R01711, EC 1.4.3.5). Catalysed by pyridoxamine 5'-phosphate oxidase: pdxH, CEJ39_08030.
L-Homoserine <=> O-Phospho-L-homoserine. ATP + L-Homoserine <=> ADP + O-Phospho-L-homoserine (R01771, EC 2.7.1.39). Catalysed by homoserine kinase: CEJ39_10495.
